One subsystem of iCN718 strain model 470.1375, a genome-scale metabolic model of Acinetobacter baumannii strain 470.1375: 11 reactions and 14 genes.

1. Succinyldiaminopimelate transaminase, EC 2.6.1.17
   2-Oxoglutarate + N-Succinyl-LL-2,6-diaminoheptanedioate ⇌ L-Glutamate + N-Succinyl-2-L-amino-6-oxoheptanedioate  (cytosol)
   Genes: ABAYE2181

2. Succinyl-diaminopimelate desuccinylase, EC 3.5.1.18
   H2O + N-Succinyl-LL-2,6-diaminoheptanedioate → LL-2,6-Diaminoheptanedioate + Succinate  (cytosol)
   Genes: ABAYE0676

3. Diaminopimelate epimerase, EC 5.1.1.7
   LL-2,6-Diaminoheptanedioate ⇌ Meso-2,6-Diaminoheptanedioate  (cytosol)
   Genes: ABAYE0861

4. Diaminopimelate decarboxylase, EC 4.1.1.20
   Meso-2,6-Diaminoheptanedioate + H+ → CO2 + L-Lysine  (cytosol)
   Genes: ABAYE0860

5. Lysyl-tRNA synthetase, EC 6.1.1.6
   ATP C10H12N5O13P3 + L-Lysine + TRNA(Lys) → AMP C10H12N5O7P + L-Lysine-tRNA (Lys) + Diphosphate  (cytosol)
   Genes: ABAYE0854 or ABAYE2794

6. Dihydrodipicolinate synthase
   L-Aspartate 4-semialdehyde + Pyruvate → 2,3-Dihydrodipicolinate + 2 H2O + H+  (cytosol)
   Genes: ABAYE0058 or ABAYE2388 or ABAYE2878 or ABAYE3671

7. Dihydrodipicolinate reductase (NADH) reversible, EC 1.3.1.26
   2,3-Dihydrodipicolinate + H+ + NADH → NAD+ + 2,3,4,5-Tetrahydrodipicolinate  (cytosol)
   Genes: ABAYE0036

8. Tetrahydrodipicolinate succinylase, EC 2.3.1.117
   H2O + Succinyl-CoA + 2,3,4,5-Tetrahydrodipicolinate → CoA + N-Succinyl-2-L-amino-6-oxoheptanedioate  (cytosol)
   Genes: ABAYE0923

9. Dihydrodipicolinate reductase (NADPH), EC 1.3.1.26
   2,3-Dihydrodipicolinate + H+ + NADPH → NADP+ + 2,3,4,5-Tetrahydrodipicolinate  (cytosol)
   Genes: ABAYE0036

10. Homoserine dehydrogenase  NADH   irreversible, EC 1.1.1.3
   L-Aspartate 4-semialdehyde + H+ + NADH ⇌ L-Homoserine + NAD+  (cytosol)
   Genes: ABAYE1937 or ABAYE3530

11. Homoserine dehydrogenase (NADPH), EC 1.1.1.3
   L-Homoserine + NADP+ ⇌ L-Aspartate 4-semialdehyde + H+ + NADPH  (cytosol)
   Genes: ABAYE1937 or ABAYE3530

Genes: ABAYE0058, ABAYE2388, ABAYE2878, ABAYE3671, ABAYE0036, ABAYE0923, ABAYE2181, ABAYE0676, ABAYE0861, ABAYE0860, ABAYE0854, ABAYE2794, ABAYE1937, ABAYE3530

Subsystem: Lysine biosynthesis